One subsystem of recon3d_qflux (kemplab/FBA-pipeline), a genome-scale metabolic model of Homo sapiens: 19 reactions and 37 genes.

1. Histidine Decarboxylase, EC 4.1.1.28
   H+ + L-Histidine -> CO2 + Histamine  (cytosol)
   Genes: (DDC) or (HDC)

2. Histaminase, EC 1.4.3.6
   H2O + Oxygen + Histamine -> Hydrogen Peroxide + Ammonium + Imidazole-4-Acetaldehyde  (cytosol)
   Genes: (AOC1) or (AOC2)

3. Imidazole Acetaldeyde Dehydrogenase, EC 1.2.1.3
   H2O + NAD+ + Imidazole-4-Acetaldehyde -> 2 H+ + NADH + Imidazol-4-Ylacetate  (cytosol)
   Genes: (ALDH1A1) or (ALDH9A1) or (ALDH3A2) or (ALDH7A1) or (ALDH1A2)
   Note: SAB 2 H's on RHS are there to balance--not certain. enzymatic assay shows substrate used by aldehyde dehydrogenase in human liver

4. S-Adenosyl-L-Methionine:Histamine N-Tele-Methyltransferase, EC 2.1.1.8
   S-Adenosyl-L-Methionine + Histamine -> H+ + S-Adenosyl-L-Homocysteine + N(Tele)-Methylhistaminium  (cytosol)
   Genes: HNMT

5. Formation of Methyl-Histidine, EC 2.1.1.-
   S-Adenosyl-L-Methionine + L-Histidine <-> H+ + S-Adenosyl-L-Homocysteine + 3-Methylhistidine  (cytosol)
   Note: smiley solution for gap filling. One proton added to product side for mass and charge balancing.

6. N-Methylhistamine:Oxygen Oxidoreductase (Deaminating), EC 1.4.3.4
   H2O + Oxygen + N(Tele)-Methylhistaminium -> Hydrogen Peroxide + Ammonium + 1-Methylimidazole-4-Acetaldehyde  (cytosol)
   Genes: (AOC1) or (AOC2) or (AOC3)

7. 3-Methylimidazole Acetaldehyde:NAD+ Oxidoreductase, EC 1.2.1.5
   H2O + NAD+ + 1-Methylimidazole-4-Acetaldehyde -> 2 H+ + NADH + 3-Methylimidazoleacetic Acid  (cytosol)
   Genes: (ALDH3A1) or (ALDH1A3) or (ALDH3B1) or (ALDH3B2) or (MAOB)
   Note: SAB added 2 h to balance--not certain

8. Imidazole Acetaldeyde Dehydrogenase, Mitochondrial, EC 1.5.1.12
   H2O + NAD+ + Imidazole-4-Acetaldehyde -> 2 H+ + NADH + Imidazol-4-Ylacetate  (mitochondrion)
   Genes: (ALDH2) or (ALDH1B1) or (ALDH4A1)
   Note: SAB 2 H's on RHS are there to balance--not certain. enzymatic assay shows substrate used by aldehyde dehydrogenase in human liver

9. Peptide Alpha-N-Acetyltransferase, EC 2.3.1.88
   Acetyl Coenzyme A + Carnosine <-> H+ + CoA + Acetylcarnosine  (cytosol)

10. Formation of Homocarnosine, EC 6.3.2.11
   ATP + 4-Aminobutanoate + L-Histidine <-> H+ + AMP + Diphosphate + Homocarnosine  (cytosol)
   Note: smiley solution for gap filling. One proton added to product side for mass and charge balancing.

11. Histidase, EC 4.3.1.3
   L-Histidine -> Ammonium + Urocanate  (cytosol)
   Genes: HAL

12. RE3631, EC 3.1.2.2
   Reduced Glutathione + Urocanate <-> S-[2-Carboxy-1-(1H-Imidazol-4-Yl)Ethyl]Glutathione  (cytosol)

13. HMR_5336, EC 3.5.1.-
   2 H2O + S-[2-Carboxy-1-(1H-Imidazol-4-Yl)Ethyl]Glutathione <-> L-Glutamate + Glycine + S-[2-Carboxy-1-(1 H-Imidazol-4-Yl)Ethyl]-L-Cysteine  (cytosol)
   Genes: (NTAN1) or (MACROD2) or (OARD1) or (SIRT2) or (SIRT5) or (SIRT3) or (SIRT1) or (NAAA) or (MACROD1) or (SIRT7) or (SIRT6) or (NTAQ1) or (ACER3) or (ACY3)

14. RE3629, EC 3.1.2.2
   Acetyl Coenzyme A + S-[2-Carboxy-1-(1 H-Imidazol-4-Yl)Ethyl]-L-Cysteine -> H+ + CoA + N-Acetyl-S-[2-Carboxy-1-(1 H-Imidazol-4-Yl)Ethyl]-L-Cysteine  (cytosol)

15. RE3630C, EC 3.1.2.2
   H2O + N-Acetyl-S-[2-Carboxy-1-(1 H-Imidazol-4-Yl)Ethyl]-L-Cysteine <-> Acetate + S-[2-Carboxy-1-(1 H-Imidazol-4-Yl)Ethyl]-L-Cysteine  (cytosol)

16. RE3633, EC 1.3.3.6
   H2O + S-[2-Carboxy-1-(1 H-Imidazol-4-Yl)Ethyl]-L-Cysteine <-> Ammonium + S-[2-Carboxy-1-(1H-Imidazol-4-Yl)Ethyl]-3-Thiolactate  (cytosol)

17. Urocanase, EC 2.7.4.14
   H2O + Urocanate -> 4-Imidazolone-5-Propanoate  (cytosol)
   Genes: UROC1

18. Imidazolonepropionase, EC 3.5.2, 3.5.2.7
   H2O + 4-Imidazolone-5-Propanoate -> H+ + N-Formimidoyl-L-Glutamate  (cytosol)
   Genes: AMDHD1

19. Glutamate Formimidoyltransferase, EC 2.1.2.5
   H+ + 5,6,7,8-Tetrahydrofolate + N-Formimidoyl-L-Glutamate -> L-Glutamate + 5-Formiminotetrahydrofolate  (cytosol)
   Genes: FTCD

Genes: FTCD, DDC, HDC, AOC1, AOC2, ALDH2, ALDH1B1, ALDH4A1, ALDH3A1, ALDH1A3, ALDH3B1, ALDH3B2, MAOB, AOC3, HNMT, HAL, ALDH1A1, ALDH9A1, ALDH3A2, ALDH7A1, ALDH1A2, AMDHD1, UROC1, NTAN1, MACROD2, OARD1, SIRT2, SIRT5, SIRT3, SIRT1, NAAA, MACROD1, SIRT7, SIRT6, NTAQ1, ACER3, ACY3

Subsystem: Histidine metabolism